De Novo Triacylglycerol Biosynthesis TG(14:0/20:4(8Z,11Z,14Z,17Z)/14:0) (SMP0016815, PW017690)

Organism: Homo sapiens
Category: Metabolic

Summary
A triglyceride (TG, triacylglycerol, TAG, or triacylglyceride) is an ester derived from glycerol and three fatty acids. Triglycerides are the main constituents of body fat in humans and other animals, as well as vegetable fat. They are also present in the blood to enable the bidirectional transference of adipose fat and blood glucose from the liver, and are a major component of human skin oils. (Wikipedia) De novo biosynthesis of triglycerides is also known as the phosphatidic acid pathway, and it is mainly associated with the liver and adipose tissue. All membrane-localized enzymes are coloured dark green in the image. First, dihydroxyacetone phosphate (or glycerone phosphate) from glycolysis is used by the cytosolic enzyme glycerol-3-phosphate dehydrogenase [NAD(+)] to synthesize sn-glycerol 3-phosphate. Second, the mitochondrial outer membrane enzyme glycerol-3-phosphate acyltransferase esterifies an acyl-group to the sn-1 position of sn-glycerol 3-phosphate to form 1-acyl-sn-glycerol 3-phosphate (lysophosphatidic acid or LPA). The next three steps are localized to the endoplasmic reticulum membrane. The enzyme 1-acyl-sn-glycerol-3-phosphate acyltransferase converts LPA into phosphatidic acid (1,2-diacyl-sn-glycerol 3-phosphate) by esterifying an acyl-group to the sn-2 position of the glycerol backbone. Next, magnesium-dependent phosphatidate phosphatase catalyzes the conversion of phosphatidic acid into diacylglycerol. Last, the enzyme diacylglycerol O-acyltransferase synthesizes triacylglycerol from diacylglycerol and a fatty acyl-CoA.

Steps
1. NADH + Dihydroxyacetone phosphate + Hydrogen Ion => NAD + Glycerol 3-phosphate; catalyst: Glycerol-3-phosphate dehydrogenase [NAD(+)], cytoplasmic (GPD1)
2. Tetradecanoyl-CoA + Glycerol 3-phosphate => Coenzyme A + LPA(14:0/0:0); catalyst: Glycerol-3-phosphate acyltransferase 1, mitochondrial (GPAM)
3. LPA(14:0/0:0) + Eicosatetraenoyl-CoA => Coenzyme A + PA(14:0/20:4(8Z,11Z,14Z,17Z)); catalyst: 1-acyl-sn-glycerol-3-phosphate acyltransferase alpha (AGPAT1)
4. Water + PA(14:0/20:4(8Z,11Z,14Z,17Z)) => DG(14:0/20:4(8Z,11Z,14Z,17Z)/0:0) + Phosphate; catalyst: Phosphatidate phosphatase LPIN1 (LPIN1)
5. DG(14:0/20:4(8Z,11Z,14Z,17Z)/0:0) + Tetradecanoyl-CoA => Coenzyme A + TG(14:0/20:4(8Z,11Z,14Z,17Z)/14:0); catalyst: Diacylglycerol O-acyltransferase 1 (DGAT1)

Linked pathways
Glycolysis via Dihydroxyacetone phosphate

Proteins
Glycerol-3-phosphate acyltransferase 1, mitochondrial (GPAM, Q9HCL2); Glycerol-3-phosphate dehydrogenase [NAD(+)], cytoplasmic (GPD1, P21695); 1-acyl-sn-glycerol-3-phosphate acyltransferase alpha (AGPAT1, Q99943); Diacylglycerol O-acyltransferase 1 (DGAT1, O75907); Phosphatidate phosphatase LPIN1 (LPIN1, Q14693)

Metabolites
Coenzyme A; DG(14:0/20:4(8Z,11Z,14Z,17Z)/0:0); Dihydroxyacetone phosphate; Eicosatetraenoyl-CoA; Glycerol 3-phosphate; Hydrogen Ion; LPA(14:0/0:0); NAD; NADH; PA(14:0/20:4(8Z,11Z,14Z,17Z)); Phosphate; TG(14:0/20:4(8Z,11Z,14Z,17Z)/14:0); Tetradecanoyl-CoA; Water

References
PMID 18238778, PMID 21873652, PMID 16214399, PMID 8944226, PMID 24549054, PMID 7772607, PMID 14702039, PMID 17974005